Biosynthesis of cofactors - Methylocystis sp. MJC1 (part 1 of 2)
KEGG pathway memc01240
Organism: Methylocystis sp. MJC1 (Prokaryotes > Bacteria > Alphaproteobacteria > Methylocystis)
Projected from a reference pathway through KEGG orthologs, so not all of it need apply to this organism.
Only part of this genome's gene assignments is listed here.
Class: Pathway map

## Pyrimidine ribonucleotide biosynthesis, UMP => UDP/UTP,CDP/CTP (module M00052, complete in this genome)
1. UMP <=> UDP. ATP + UMP <=> ADP + UDP (R00158, EC 2.7.4.22). Catalysed by uridylate kinase: pyrH (OGR47_12755).
2. UDP <=> UTP. ATP + UDP <=> ADP + UTP (R00156, EC 2.7.4.6). Catalysed by nucleoside-diphosphate kinase: ndk (OGR47_08185).
3. UTP => CTP. ATP + UTP + Ammonia <=> ADP + Orthophosphate + CTP (R00571, EC 6.3.4.2). Catalysed by CTP synthase: OGR47_16185. Alternatively: ATP + UTP + L-Glutamine + H2O <=> ADP + Orthophosphate + CTP + L-Glutamate (R00573, EC 6.3.4.2). Catalysed by CTP synthase: OGR47_16185.
4. CTP <=> CDP. ATP + CDP <=> ADP + CTP (R00570, EC 2.7.4.6). Catalysed by nucleoside-diphosphate kinase: ndk.

## NAD biosynthesis, aspartate => quinolinate => NAD (module M00115, complete in this genome)
1. L-Aspartate => Iminoaspartate. L-Aspartate + Oxygen <=> Iminoaspartate + Hydrogen peroxide (R00481, EC 1.4.3.16). Catalysed by L-aspartate oxidase: OGR47_08645.
2. Iminoaspartate => Quinolinate. Quinolinate + 2 H2O + Orthophosphate <=> Iminoaspartate + Glycerone phosphate (R04292, EC 2.5.1.72). Catalysed by quinolinate synthase: nadA (OGR47_08655).
3. Quinolinate => Nicotinate D-ribonucleotide. Nicotinate D-ribonucleotide + Diphosphate + CO2 <=> Quinolinate + 5-Phospho-alpha-D-ribose 1-diphosphate (R03348, EC 2.4.2.19). Catalysed by nicotinate-nucleotide pyrophosphorylase (carboxylating): nadC (OGR47_08640).
4. Nicotinate D-ribonucleotide => Deamino-NAD+. ATP + Nicotinate D-ribonucleotide <=> Diphosphate + Deamino-NAD+ (R03005, EC 2.7.7.18). Catalysed by nicotinate-nucleotide adenylyltransferase: OGR47_05895.
5. Deamino-NAD+ => NAD+. ATP + Deamino-NAD+ + L-Glutamine + H2O <=> AMP + Diphosphate + NAD+ + L-Glutamate (R00257, EC 6.3.5.1). Catalysed by NAD+ synthase (glutamine-hydrolysing): OGR47_06815.

## Coenzyme A biosynthesis, pantothenate => CoA (module M00120, complete in this genome)
1. Pantothenate => D-4'-Phosphopantothenate. ATP + Pantothenate <=> ADP + D-4'-Phosphopantothenate (R03018, EC 2.7.1.33). Catalysed by type I pantothenate kinase: coaA (OGR47_13780).
2. D-4'-Phosphopantothenate => (R)-4'-Phosphopantothenoyl-L-cysteine. CTP + D-4'-Phosphopantothenate + L-Cysteine <=> CMP + Diphosphate + (R)-4'-Phosphopantothenoyl-L-cysteine (R04231, EC 6.3.2.5). Catalysed by phosphopantothenoylcysteine decarboxylase / phosphopantothenate---cysteine ligase: coaBC (OGR47_13075).
3. (R)-4'-Phosphopantothenoyl-L-cysteine => Pantetheine 4'-phosphate. (R)-4'-Phosphopantothenoyl-L-cysteine <=> Pantetheine 4'-phosphate + CO2 (R03269, EC 4.1.1.36). Catalysed by phosphopantothenoylcysteine decarboxylase / phosphopantothenate---cysteine ligase: coaBC.
4. Pantetheine 4'-phosphate => Dephospho-CoA. ATP + Pantetheine 4'-phosphate <=> Diphosphate + Dephospho-CoA (R03035, EC 2.7.7.3). Catalysed by pantetheine-phosphate adenylyltransferase: coaD (OGR47_10190).
5. Dephospho-CoA => CoA. ATP + Dephospho-CoA <=> ADP + CoA (R00130, EC 2.7.1.24). Catalysed by dephospho-CoA kinase: coaE (OGR47_18675).

## Biotin biosynthesis, pimeloyl-ACP/CoA => biotin (module M00123, complete in this genome)
1. Pimeloyl-[acyl-carrier protein] => 8-Amino-7-oxononanoate. Pimeloyl-[acyl-carrier protein] + L-Alanine <=> 8-Amino-7-oxononanoate + Acyl-carrier protein + CO2 (R10124, EC 2.3.1.47). Catalysed by 8-amino-7-oxononanoate synthase: OGR47_17390.
2. New starting compound: Pimeloyl-CoA => 8-Amino-7-oxononanoate. Pimeloyl-CoA + L-Alanine <=> 8-Amino-7-oxononanoate + CoA + CO2 (R03210, EC 2.3.1.47). Catalysed by 8-amino-7-oxononanoate synthase: OGR47_17390.
3. 8-Amino-7-oxononanoate => 7,8-Diaminononanoate. S-Adenosyl-L-methionine + 8-Amino-7-oxononanoate <=> S-Adenosyl-4-methylthio-2-oxobutanoate + 7,8-Diaminononanoate (R03231, EC 2.6.1.62). Catalysed by adenosylmethionine---8-amino-7-oxononanoate aminotransferase: OGR47_17380.
4. 7,8-Diaminononanoate => Dethiobiotin. ATP + 7,8-Diaminononanoate + CO2 <=> ADP + Orthophosphate + Dethiobiotin (R03182, EC 6.3.3.3). Catalysed by dethiobiotin synthetase: bioD (OGR47_17385).
5. Dethiobiotin => Biotin. Dethiobiotin + Sulfur donor + 2 S-Adenosyl-L-methionine + 2 e- + 2 H+ <=> Biotin + 2 L-Methionine + 2 5'-Deoxyadenosine (R01078, EC 2.8.1.6). Catalysed by biotin synthase: bioB (OGR47_16715).

## Molybdenum cofactor biosynthesis, GTP => molybdenum cofactor (module M00880, complete in this genome)
1. GTP => (8S)-3',8-Cyclo-7,8-dihydroguanosine 5'-triphosphate. GTP + S-Adenosyl-L-methionine + Reduced acceptor <=> (8S)-3',8-Cyclo-7,8-dihydroguanosine 5'-triphosphate + 5'-Deoxyadenosine + L-Methionine + Acceptor (R09394, EC 4.1.99.22). Catalysed by GTP 3',8-cyclase: moaA (OGR47_18815).
2. (8S)-3',8-Cyclo-7,8-dihydroguanosine 5'-triphosphate => Precursor Z. (8S)-3',8-Cyclo-7,8-dihydroguanosine 5'-triphosphate + H2O <=> Precursor Z + Diphosphate (R11372, EC 4.6.1.17). Catalysed by cyclic pyranopterin monophosphate synthase: moaC (OGR47_08085).
3. Precursor Z => Molybdopterin. Precursor Z + 2 Thiocarboxy-[sulfur-carrier protein] <=> Molybdopterin + 2 Sulfur-carrier protein (R09395, EC 2.8.1.12). Catalysed by molybdopterin synthase catalytic subunit: OGR47_09280.
4. Molybdopterin => Adenylated molybdopterin. ATP + Molybdopterin <=> Diphosphate + Adenylated molybdopterin (R09726, EC 2.7.7.75). Catalysed by molybdopterin adenylyltransferase: mog (OGR47_09575).
5. Adenylated molybdopterin => Molybdoenzyme molybdenum cofactor. Adenylated molybdopterin + Molybdate <=> Molybdoenzyme molybdenum cofactor + AMP + H2O (R09735, EC 2.10.1.1). Catalysed by molybdopterin molybdotransferase: OGR47_08080.

## Adenine ribonucleotide biosynthesis, IMP => ADP,ATP (module M00049, complete in this genome)
1. IMP => N6-(1,2-Dicarboxyethyl)-AMP. GTP + IMP + L-Aspartate <=> GDP + Orthophosphate + N6-(1,2-Dicarboxyethyl)-AMP (R01135, EC 6.3.4.4). Catalysed by adenylosuccinate synthase: OGR47_05795.
2. N6-(1,2-Dicarboxyethyl)-AMP => AMP. N6-(1,2-Dicarboxyethyl)-AMP <=> Fumarate + AMP (R01083, EC 4.3.2.2). Catalysed by adenylosuccinate lyase: purB (OGR47_17265).
3. AMP => ADP. ATP + AMP <=> 2 ADP (R00127, EC 2.7.4.3). Catalysed by adenylate kinase: OGR47_16480.
4. ADP => ATP. ATP + NDP <=> ADP + Nucleoside triphosphate (R00331, EC 2.7.4.6). Catalysed by nucleoside-diphosphate kinase: ndk.

## C1-unit interconversion, prokaryotes (module M00140, complete in this genome)
1. Tetrahydrofolate => 5,10-Methylenetetrahydrofolate. 5,10-Methylenetetrahydrofolate + Glycine + H2O <=> Tetrahydrofolate + L-Serine (R00945, EC 2.1.2.1). Catalysed by glycine hydroxymethyltransferase: OGR47_12160, OGR47_16935.
2. 5,10-Methylenetetrahydrofolate <=> 5,10-Methenyltetrahydrofolate. 5,10-Methylenetetrahydrofolate + NADP+ <=> 5,10-Methenyltetrahydrofolate + NADPH (R01220, EC 1.5.1.5). Catalysed by methylenetetrahydrofolate/methylenetetrahydromethanopterin dehydrogenase (NADP+): OGR47_02495.
3. 5,10-Methenyltetrahydrofolate <=> 10-Formyltetrahydrofolate. 5,10-Methenyltetrahydrofolate + H2O <=> 10-Formyltetrahydrofolate + H+ (R01655, EC 3.5.4.9). Catalysed by methenyltetrahydrofolate cyclohydrolase: OGR47_02500.
4. 10-Formyltetrahydrofolate => Tetrahydrofolate. Tetrahydrofolate + Formate + ATP <=> ADP + Orthophosphate + 10-Formyltetrahydrofolate (R00943, EC 6.3.4.3). Catalysed by formate--tetrahydrofolate ligase: OGR47_02480.

## Lipoic acid biosynthesis, plants and bacteria, octanoyl-ACP => dihydrolipoyl-E2/H (module M00881, complete in this genome)
1. Octanoyl-[acp] => [Lipoyl-carrier protein E2]-N6-octanoyl-L-lysine. Octanoyl-[acp] + Lipoyl-carrier protein E2 <=> [Lipoyl-carrier protein E2]-N6-octanoyl-L-lysine + Acyl-carrier protein (R12427, EC 2.3.1.181). Catalysed by lipoyl(octanoyl) transferase: lipB (OGR47_11410).
2. [Lipoyl-carrier protein E2]-N6-octanoyl-L-lysine => Enzyme N6-(dihydrolipoyl)lysine. [Lipoyl-carrier protein E2]-N6-octanoyl-L-lysine + [Fe-S] cluster scaffold protein carrying a [4Fe-4S]2+ cluster + 2 S-Adenosyl-L-methionine + 2 Reduced [2Fe-2S] ferredoxin + 8 H+ <=> Enzyme N6-(dihydrolipoyl)lysine + [Fe-S] cluster scaffold protein + 2 Hydrogen sulfide + 4 Fe2+ + 2 L-Methionine + 2 5'-Deoxyadenosine + 2 Oxidized [2Fe-2S] ferredoxin (R12423, EC 2.8.1.8). Catalysed by lipoyl synthase: lipA (OGR47_09810).
3. From the substrate of step 1: Octanoyl-[acp] => [Glycine cleavage system H]-N6-octanoyl-L-lysine. Octanoyl-[acp] + Glycine cleavage system H <=> [Glycine cleavage system H]-N6-octanoyl-L-lysine + Acyl-carrier protein (R12428, EC 2.3.1.181). Catalysed by lipoyl(octanoyl) transferase: lipB.
4. [Glycine cleavage system H]-N6-octanoyl-L-lysine => Dihydrolipoylprotein. [Glycine cleavage system H]-N6-octanoyl-L-lysine + [Fe-S] cluster scaffold protein carrying a [4Fe-4S]2+ cluster + 2 S-Adenosyl-L-methionine + 2 Reduced [2Fe-2S] ferredoxin + 8 H+ <=> Dihydrolipoylprotein + [Fe-S] cluster scaffold protein + 2 Hydrogen sulfide + 4 Fe2+ + 2 L-Methionine + 2 5'-Deoxyadenosine + 2 Oxidized [2Fe-2S] ferredoxin (R12424, EC 2.8.1.8). Catalysed by lipoyl synthase: lipA.

## Glutathione biosynthesis, glutamate => glutathione (module M00118, complete in this genome)
1. L-Glutamate => gamma-L-Glutamyl-L-cysteine. ATP + L-Glutamate + L-Cysteine <=> ADP + Orthophosphate + gamma-L-Glutamyl-L-cysteine (R00894, EC 6.3.2.2). Catalysed by glutamate---cysteine ligase: OGR47_05455.
2. gamma-L-Glutamyl-L-cysteine => Glutathione. ATP + gamma-L-Glutamyl-L-cysteine + Glycine <=> ADP + Orthophosphate + Glutathione (R00497, EC 6.3.2.3). Catalysed by glutathione synthase: gshB (OGR47_06155).

## Cobalamin biosynthesis, anaerobic, uroporphyrinogen III => sirohydrochlorin => cobyrinate a,c-diamide (module M00924, partly present)
1. Uroporphyrinogen III => Precorrin 2. 2 S-Adenosyl-L-methionine + Uroporphyrinogen III <=> 2 S-Adenosyl-L-homocysteine + Precorrin 2 (R03194, EC 2.1.1.107). Catalysed by uroporphyrin-III C-methyltransferase / precorrin-2 dehydrogenase / sirohydrochlorin ferrochelatase: cysG (OGR47_09615).
2. Precorrin 2 => Sirohydrochlorin. Precorrin 2 + NAD+ <=> Sirohydrochlorin + NADH + H+ (R03947, EC 1.3.1.76). Catalysed by uroporphyrin-III C-methyltransferase / precorrin-2 dehydrogenase / sirohydrochlorin ferrochelatase: cysG.
3. Sirohydrochlorin => Cobalt-sirohydrochlorin. Reaction R05807.
4. Cobalt-sirohydrochlorin => Cobalt-factor III. Cobalt-sirohydrochlorin + S-Adenosyl-L-methionine <=> Cobalt-factor III + S-Adenosyl-L-homocysteine (R05808, EC 2.1.1.151). Catalysed by precorrin-2/cobalt-factor-2 C20-methyltransferase: OGR47_12825.
5. Cobalt-factor III => Cobalt-precorrin 4. S-Adenosyl-L-methionine + Cobalt-factor III + Reduced acceptor <=> S-Adenosyl-L-homocysteine + Cobalt-precorrin 4 + Acceptor (R11580, EC 2.1.1.272). Catalysed by precorrin-3B C17-methyltransferase / cobalt-factor III methyltransferase: cobJ (OGR47_12830).
6. Cobalt-precorrin 4 => Cobalt-precorrin 5A. Cobalt-precorrin 4 + S-Adenosyl-L-methionine <=> Cobalt-precorrin 5A + S-Adenosyl-L-homocysteine (R05810, EC 2.1.1.271). Catalysed by precorrin-4/cobalt-precorrin-4 C11-methyltransferase: cobM (OGR47_12845).
7. Cobalt-precorrin 5A => Cobalt-precorrin 5B. Cobalt-precorrin 5A + H2O <=> Cobalt-precorrin 5B + Acetaldehyde (R07772, EC 3.7.1.12). Catalysed by cobalt-precorrin 5A hydrolase: OGR47_12840.
8. Cobalt-precorrin 5B => Cobalt-precorrin 6. Cobalt-precorrin 5B + S-Adenosyl-L-methionine <=> Cobalt-precorrin 6 + S-Adenosyl-L-homocysteine (R07773, EC 2.1.1.195). Catalysed by cobalt-precorrin-5B (C1)-methyltransferase: OGR47_14715.
9. Cobalt-precorrin 6 => Cobalt-dihydro-precorrin 6. Cobalt-precorrin 6 + NADH + H+ <=> Cobalt-dihydro-precorrin 6 + NAD+ (R05812, EC 1.3.1.106). Catalysed by precorrin-6A/cobalt-precorrin-6A reductase: OGR47_17355.
10. Cobalt-dihydro-precorrin 6 => Cobalt-precorrin 7. Cobalt-dihydro-precorrin 6 + S-Adenosyl-L-methionine <=> Cobalt-precorrin 7 + S-Adenosyl-L-homocysteine + CO2 (R07774, EC 2.1.1.196). Catalysed by precorrin-6B C5,15-methyltransferase / cobalt-precorrin-6B C5,C15-methyltransferase: cbiE (OGR47_12835).
11. Cobalt-precorrin 7 => Cobalt-precorrin 8. Cobalt-precorrin 7 + S-Adenosyl-L-methionine <=> Cobalt-precorrin 8 + S-Adenosyl-L-homocysteine (R07775, EC 2.1.1.289). Catalysed by precorrin-6B C5,15-methyltransferase / cobalt-precorrin-6B C5,C15-methyltransferase: cbiE.
12. Cobalt-precorrin 8 <=> Cobyrinate (R05814, EC 5.4.99.60). Catalysed by precorrin-8X/cobalt-precorrin-8 methylmutase: OGR47_12820.
13. Cobyrinate => Cob(II)yrinate a,c diamide. Cobyrinate + 2 L-Glutamine + 2 ATP + 2 H2O <=> Cob(II)yrinate a,c diamide + 2 L-Glutamate + 2 ADP + 2 Orthophosphate (R05815, EC 6.3.5.11). Catalysed by cobyrinic acid a,c-diamide synthase: OGR47_12850.

## Cobalamin biosynthesis, aerobic, uroporphyrinogen III => precorrin 2 => cobyrinate a,c-diamide (module M00925, partly present)
1. Uroporphyrinogen III => Precorrin 2. Reaction R03194 (cysG), as in step 1 of module M00924.
2. Precorrin 2 => Precorrin 3A. S-Adenosyl-L-methionine + Precorrin 2 <=> S-Adenosyl-L-homocysteine + Precorrin 3A + H+ (R03948, EC 2.1.1.130). Catalysed by precorrin-2/cobalt-factor-2 C20-methyltransferase: OGR47_12825.
3. Precorrin 3A => Precorrin 3B. Precorrin 3A + Oxygen + NADH + H+ <=> Precorrin 3B + NAD+ + H2O (R05217, EC 1.14.13.83). Catalysed by precorrin-3B synthase: cobG (OGR47_12815).
4. Precorrin 3B => Precorrin 4. S-Adenosyl-L-methionine + Precorrin 3B <=> S-Adenosyl-L-homocysteine + Precorrin 4 (R05180, EC 2.1.1.131). Catalysed by precorrin-3B C17-methyltransferase / cobalt-factor III methyltransferase: cobJ.
5. Precorrin 4 => Precorrin 5. S-Adenosyl-L-methionine + Precorrin 4 <=> S-Adenosyl-L-homocysteine + Precorrin 5 (R05181, EC 2.1.1.133). Catalysed by precorrin-4/cobalt-precorrin-4 C11-methyltransferase: cobM.
6. Precorrin 5 => Precorrin 6X. Reaction R05219.
7. Precorrin 6X => Precorrin 6Y. Precorrin 6Y + NADP+ <=> Precorrin 6X + NADPH + H+ (R05150, EC 1.3.1.54). Catalysed by precorrin-6A/cobalt-precorrin-6A reductase: OGR47_17355.
8. Precorrin 6Y => Precorrin 8X. 2 S-Adenosyl-L-methionine + Precorrin 6Y <=> 2 S-Adenosyl-L-homocysteine + Precorrin 8X + CO2 (R05149, EC 2.1.1.132). Catalysed by precorrin-6B C5,15-methyltransferase / cobalt-precorrin-6B C5,C15-methyltransferase: cbiE.
9. Precorrin 8X <=> Hydrogenobyrinate (R05177, EC 5.4.99.61). Catalysed by precorrin-8X/cobalt-precorrin-8 methylmutase: OGR47_12820.
10. Hydrogenobyrinate => Hydrogenobyrinate a,c diamide. Hydrogenobyrinate + 2 L-Glutamine + 2 ATP + 2 H2O <=> Hydrogenobyrinate a,c diamide + 2 Orthophosphate + 2 L-Glutamate + 2 ADP (R05224, EC 6.3.5.9). Catalysed by cobyrinic acid a,c-diamide synthase: OGR47_12850.
11. Hydrogenobyrinate a,c diamide => Cob(II)yrinate a,c diamide. Hydrogenobyrinate a,c diamide + Cobalt ion + ATP + H2O <=> Cob(II)yrinate a,c diamide + Orthophosphate + ADP + H+ (R05227, EC 6.6.1.2). Catalysed by cobaltochelatase CobN: OGR47_04330, cobN (OGR47_12810); cobaltochelatase CobS: cobS (OGR47_00155); cobaltochelatase CobT: cobT (OGR47_00830).

## Heme biosynthesis, plants and bacteria, glutamate => heme (module M00121, partly present)
1. L-Glutamate => L-Glutamyl-tRNA(Glu). tRNA(Glu) + L-Glutamate + ATP <=> L-Glutamyl-tRNA(Glu) + Diphosphate + AMP (R05578, EC 6.1.1.17). Catalysed by glutamyl-tRNA synthetase: gltX (OGR47_11065), gltX (OGR47_15090).
2. L-Glutamyl-tRNA(Glu) => (S)-4-Amino-5-oxopentanoate. Reaction R04109.
3. (S)-4-Amino-5-oxopentanoate => 5-Aminolevulinate. Reaction R02272.
4. 5-Aminolevulinate => Porphobilinogen. 2 5-Aminolevulinate <=> Porphobilinogen + 2 H2O (R00036, EC 4.2.1.24). Catalysed by porphobilinogen synthase: hemB (OGR47_08415).
5. Porphobilinogen => Hydroxymethylbilane. 4 Porphobilinogen + H2O <=> Hydroxymethylbilane + 4 Ammonia (R00084, EC 2.5.1.61). Catalysed by hydroxymethylbilane synthase: hemC (OGR47_09630).
6. Hydroxymethylbilane => Uroporphyrinogen III. Hydroxymethylbilane <=> Uroporphyrinogen III + H2O (R03165, EC 4.2.1.75). Catalysed by uroporphyrinogen-III synthase: OGR47_09625.
7. Uroporphyrinogen III => Coproporphyrinogen III. Uroporphyrinogen III <=> Coproporphyrinogen III + 4 CO2 (R03197, EC 4.1.1.37). Catalysed by uroporphyrinogen decarboxylase: hemE (OGR47_18685).
8. Coproporphyrinogen III => Protoporphyrinogen IX. Coproporphyrinogen III + Oxygen <=> Protoporphyrinogen IX + 2 CO2 + 2 H2O (R03220, EC 1.3.3.3). Catalysed by coproporphyrinogen III oxidase: hemF (OGR47_12375). Alternatively: Coproporphyrinogen III + 2 S-Adenosyl-L-methionine <=> Protoporphyrinogen IX + 2 CO2 + 2 L-Methionine + 2 5'-Deoxyadenosine (R06895, EC 1.3.98.3). Catalysed by oxygen-independent coproporphyrinogen III oxidase: hemN (OGR47_12595).
9. Protoporphyrinogen IX => Protoporphyrin. Protoporphyrinogen IX + 3 Acceptor <=> Protoporphyrin + 3 Reduced acceptor (R12605, EC 1.3.99.-). Catalysed by protoporphyrinogen IX oxidase: hemJ (OGR47_18690).
10. Protoporphyrin => Heme. Protoporphyrin + Fe2+ <=> Heme + 2 H+ (R00310, EC 4.98.1.1). Catalysed by protoporphyrin/coproporphyrin ferrochelatase: hemH (OGR47_16695).

## Cobalamin biosynthesis, cobyrinate a,c-diamide => cobalamin (module M00122, partly present)
1. Cob(II)yrinate a,c diamide => Adenosyl cobyrinate a,c diamide. 2 ATP + 2 Cob(II)yrinate a,c diamide + [Reduced NADPH---hemoprotein reductase] <=> 2 Triphosphate + 2 Adenosyl cobyrinate a,c diamide + [Oxidized NADPH---hemoprotein reductase] (R12184, EC 2.5.1.17). Catalysed by cob(I)alamin adenosyltransferase: OGR47_01000; cob(I)alamin adenosyltransferase: cobO (OGR47_12790).
2. Adenosyl cobyrinate a,c diamide => Adenosyl cobyrinate hexaamide. Adenosyl cobyrinate a,c diamide + 4 L-Glutamine + 4 ATP + 4 H2O <=> Adenosyl cobyrinate hexaamide + 4 L-Glutamate + 4 Orthophosphate + 4 ADP (R05225, EC 6.3.5.10). Catalysed by adenosylcobyric acid synthase: OGR47_17350.
3. Adenosyl cobyrinate hexaamide => Adenosyl cobinamide. ATP + Adenosyl cobyrinate hexaamide + (R)-1-Aminopropan-2-ol <=> ADP + Orthophosphate + Adenosyl cobinamide (R07302, EC 6.3.1.10). Catalysed by cobalamin biosynthesis protein CobC: cobD (OGR47_17345); adenosylcobinamide-phosphate synthase: cbiB (OGR47_14725).
4. Adenosyl cobinamide => Adenosyl cobinamide phosphate. Adenosyl cobinamide + ATP <=> Adenosyl cobinamide phosphate + ADP (R05221, EC 2.7.1.156). Catalysed by adenosylcobinamide kinase / adenosylcobinamide-phosphate guanylyltransferase: cobU (OGR47_14710). Alternatively: Adenosyl cobinamide + GTP <=> Adenosyl cobinamide phosphate + GDP (R06558, EC 2.7.1.156). Catalysed by adenosylcobinamide kinase / adenosylcobinamide-phosphate guanylyltransferase: cobU.
  Alternative to steps 3-4: Adenosyl cobyrinate hexaamide => Adenosyl cobinamide phosphate. Adenosyl cobyrinate hexaamide + D-1-Aminopropan-2-ol O-phosphate + ATP <=> Adenosyl cobinamide phosphate + ADP + Orthophosphate (R06529, EC 6.3.1.10). Catalysed by cobalamin biosynthesis protein CobC: cobD; adenosylcobinamide-phosphate synthase: cbiB.
5. Adenosyl cobinamide phosphate => Adenosine-GDP-cobinamide. Adenosyl cobinamide phosphate + GTP <=> Adenosine-GDP-cobinamide + Diphosphate (R05222, EC 2.7.7.62). Catalysed by adenosylcobinamide kinase / adenosylcobinamide-phosphate guanylyltransferase: cobU.
6. New starting compound: Dimethylbenzimidazole => N1-(5-Phospho-alpha-D-ribosyl)-5,6-dimethylbenzimidazole. Nicotinate D-ribonucleotide + Dimethylbenzimidazole <=> Nicotinate + N1-(5-Phospho-alpha-D-ribosyl)-5,6-dimethylbenzimidazole + H+ (R04148, EC 2.4.2.21). Catalysed by nicotinate-nucleotide--dimethylbenzimidazole phosphoribosyltransferase: cobT (OGR47_12685).
7. N1-(5-Phospho-alpha-D-ribosyl)-5,6-dimethylbenzimidazole => alpha-Ribazole. Reaction R04594.
8. Adenosine-GDP-cobinamide + alpha-Ribazole => Cobamide coenzyme. Cobamide coenzyme + GMP <=> Adenosine-GDP-cobinamide + alpha-Ribazole (R05223, EC 2.7.8.26). Catalysed by adenosylcobinamide-GDP ribazoletransferase: cobS (OGR47_06610).

## Riboflavin biosynthesis, plants and bacteria, GTP => riboflavin/FMN/FAD (module M00125, partly present)
1. GTP => 2,5-Diamino-6-(5-phospho-D-ribosylamino)pyrimidin-4(3H)-one. GTP + 4 H2O <=> Formate + 2,5-Diamino-6-(5-phospho-D-ribosylamino)pyrimidin-4(3H)-one + 2 Orthophosphate (R00425, EC 3.5.4.25). Catalysed by 3,4-dihydroxy 2-butanone 4-phosphate synthase / GTP cyclohydrolase II: ribB (OGR47_06105).
2. 2,5-Diamino-6-(5-phospho-D-ribosylamino)pyrimidin-4(3H)-one => 5-Amino-6-(5'-phosphoribosylamino)uracil. 2,5-Diamino-6-(5-phospho-D-ribosylamino)pyrimidin-4(3H)-one + H2O <=> 5-Amino-6-(5'-phosphoribosylamino)uracil + Ammonia (R03459, EC 3.5.4.26). Catalysed by diaminohydroxyphosphoribosylaminopyrimidine deaminase / 5-amino-6-(5-phosphoribosylamino)uracil reductase: ribD (OGR47_12150).
3. 5-Amino-6-(5'-phosphoribosylamino)uracil => 5-Amino-6-(5'-phospho-D-ribitylamino)uracil. 5-Amino-6-(5'-phospho-D-ribitylamino)uracil + NADP+ <=> 5-Amino-6-(5'-phosphoribosylamino)uracil + NADPH + H+ (R03458, EC 1.1.1.193). Catalysed by diaminohydroxyphosphoribosylaminopyrimidine deaminase / 5-amino-6-(5-phosphoribosylamino)uracil reductase: ribD.
4. 5-Amino-6-(5'-phospho-D-ribitylamino)uracil => 5-Amino-6-(1-D-ribitylamino)uracil. Reaction R07280.
5. New starting compound: D-Ribulose 5-phosphate => L-3,4-Dihydroxybutan-2-one 4-phosphate. D-Ribulose 5-phosphate <=> L-3,4-Dihydroxybutan-2-one 4-phosphate + Formate (R07281, EC 4.1.99.12). Catalysed by 3,4-dihydroxy 2-butanone 4-phosphate synthase / GTP cyclohydrolase II: ribB.
6. 5-Amino-6-(1-D-ribitylamino)uracil + L-3,4-Dihydroxybutan-2-one 4-phosphate => 6,7-Dimethyl-8-(D-ribityl)lumazine. 5-Amino-6-(1-D-ribitylamino)uracil + L-3,4-Dihydroxybutan-2-one 4-phosphate <=> 6,7-Dimethyl-8-(D-ribityl)lumazine + 2 H2O + Orthophosphate (R04457, EC 2.5.1.78). Catalysed by 6,7-dimethyl-8-ribityllumazine synthase: ribH (OGR47_06785).
7. 6,7-Dimethyl-8-(D-ribityl)lumazine => Riboflavin. 2 6,7-Dimethyl-8-(D-ribityl)lumazine <=> Riboflavin + 5-Amino-6-(1-D-ribitylamino)uracil (R00066, EC 2.5.1.9). Catalysed by riboflavin synthase: OGR47_12145.
8. Riboflavin => FMN. ATP + Riboflavin <=> ADP + FMN (R00549, EC 2.7.1.26). Catalysed by riboflavin kinase / FMN adenylyltransferase: OGR47_18615.
